blankName (saracardoso/Metabolic_Models): Fatty acid oxidation (part 1 of 3)
Organism: Homo sapiens
455 reactions and 65 genes.

reaction | equation | compartment | EC | gene rule | PMID
MAR00064: Transport into the Mitochondria (Carnitine) | ocosatetraenoylcarnitine [cytosol] -> ocosatetraenoylcarnitine [mitochondria] | several | - | SLC25A20 | - Closed in the default model.
MAR00067: Aldehyde Dehydrogenase (Pristanal, NAD) | H2O + NAD+ + 2(S)-pristanal -> 2 H+ + NADH + pristanic acid | cytosol | - | ALDH3A2 | 11591435, 8528251
MAR00739: Fatty-Acid- Coenzyme A Ligase | ATP + CoA + pristanic acid -> AMP + PPi + Pristanoyl Coenzyme A | cytosol | 6.2.1.3 | SLC27A2 | 11591435
MAR00076: Transport into the Mitochondria (Carnitine) | eicosanoylcarnitine [cytosol] -> eicosanoylcarnitine [mitochondria] | several | - | SLC25A20 | - Closed in the default model.
MAR00102: C160 Transport into the Mitochondria | L-palmitoylcarnitine [cytosol] -> L-palmitoylcarnitine [mitochondria] | several | - | SLC25A20 | 14598172 Closed in the default model.
MAR00106: C161 Transport into the Mitochondria | palmitoleoyl-carnitine [cytosol] -> palmitoleoyl-carnitine [mitochondria] | several | 2.3.1.21 | SLC25A20 | - Closed in the default model.
MAR00107: C180 Transport into the Mitochondria | stearoylcarnitine [cytosol] -> stearoylcarnitine [mitochondria] | several | - | SLC25A20 | 14598172 Closed in the default model.
MAR00111: Arachidonic Acid Transport into the Mitochondria | arachidonyl-carnitine [cytosol] -> arachidonyl-carnitine [mitochondria] | several | - | SLC25A20 | 14598172 Closed in the default model.
MAR00112: C226 Transport into the Mitochondria | docosahexaenoylcarnitine [cytosol] -> docosahexaenoylcarnitine [mitochondria] | several | - | - | 14598172 Closed in the default model.
MAR00128: Transport into the Mitochondria (Carnitine) | (7Z,10Z,13Z,16Z,19Z)-docosapentaenoylcarnitine [cytosol] -> (7Z,10Z,13Z,16Z,19Z)-docosapentaenoylcarnitine [mitochondria] | several | - | SLC25A20 | - Closed in the default model.
MAR00143: Transport into the Mitochondria (Carnitine) | (4Z,7Z,10Z,13Z,16Z)-docosapentaenoylcarnitine [cytosol] -> (4Z,7Z,10Z,13Z,16Z)-docosapentaenoylcarnitine [mitochondria] | several | 3.5.4.12 | SLC25A20 | - Closed in the default model.
MAR00252: Transport into the Mitochondria (Carnitine) | eicosatrienoylcarnitine [cytosol] -> eicosatrienoylcarnitine [mitochondria] | several | - | SLC25A20 | - Closed in the default model.
MAR00286: Transport of 2, 6 Dimethylheptanoyl Carnitine, Mitochondrial | 2,6-dimethylheptanoyl-carnitine [cytosol] <-> 2,6-dimethylheptanoyl-carnitine [mitochondria] | several | 2.5.1.1 | - | -
MAR00315: 4, 8 Dimethylnonanoyl Carnitine Transport, Mitochondrial | 4,8-dimethylnonanoylcarnitine [cytosol] -> 4,8-dimethylnonanoylcarnitine [mitochondria] | several | 2.3.1.21 | - | 9299016, 9819701 Closed in the default model.
MAR00451: Transport of 8Z,11Z,14Z,17Z-Eicosatetraenoylcarnitine, Mitochondrial | (8Z,11Z,14Z,17Z)-eicosatetraenoylcarnitine [cytosol] -> (8Z,11Z,14Z,17Z)-eicosatetraenoylcarnitine [mitochondria] | several | - | SLC25A20 | - Closed in the default model.
MAR00737: Fatty-Acid- Coenzyme A Ligase | ATP + CoA + elaidate -> (2E)-octadecenoyl-CoA + AMP + PPi | cytosol | 6.2.1.3 | ACSL1 | 15292367 Closed in the default model.
MAR00452: Carnitine O-Palmitoyltransferase | (2E)-octadecenoyl-CoA + L-carnitine <-> (9E)-octadecenoylcarnitine + CoA | cytosol | 2.3.1.21 | CPT1A or CPT1C or CPT1B | -
MAR00465: Transport of (9E)-Octadecenoylcarnitine, Mitochondrial | (9E)-octadecenoylcarnitine [cytosol] <-> (9E)-octadecenoylcarnitine [mitochondria] | several | 2.3.1.21 | SLC25A20 | -
MAR00455: Carnitine Transferase | (9E)-octadecenoylcarnitine + CoA <-> (2E)-octadecenoyl-CoA + L-carnitine | mitochondria | 2.6.1.1 | CPT2 | -
MAR00778: Beta Oxidation Fatty Acid | (2E)-octadecenoyl-CoA + 5 CoA + 4 FAD + 5 H2O + 5 NAD+ -> 5 acetyl-CoA + 4 FADH2 + 5 H+ + 5 NADH + octanoyl-CoA | mitochondria | 4.2.1.74 | ACADM or ACADS | - Closed in the default model.
MAR03381: Acetyl Coenzyme A C-Acyltransferase | CoA + 3-Oxo-Cis-8-Tetradecenoyl Coenzyme A <-> acetyl-CoA + Cis-6-Dodecenoyl Coenzyme A | mitochondria | 2.3.1.16 | HADHA or HADHB or ACAA2 | 10407780, 7775433
MAR03997: Acyl Coenzyme A Oxidase | O2 + Cis-6-Dodecenoyl Coenzyme A -> H2O2 + trans,cis-lauro-2,6-dienoyl-CoA | mitochondria | 1.3.3.6 | ACOX1 | 11356164, 7775433
MAR01009: Beta Oxidation of Med/Long Chain Fatty Acid | 3 CoA + 3 FAD + 3 H2O + 3 NAD+ + octanoyl-CoA -> 4 acetyl-CoA + 3 FADH2 + 3 H+ + 3 NADH | mitochondria | 1.3.99.3 | ACADM or ACADS | 2565344, 3035565 Closed in the default model.
MAR02148: Trans-Oct-2-Enoyl Coenzyme A Reductase | NADP+ + octanoyl-CoA -> (2E)-octenoyl-CoA + H+ + NADPH | mitochondria | 1.3.1.38 | PECR or MECR | 12654921 Closed in the default model.
MAR02369: Acyl-CoA Oxidase | octanoyl-CoA + ubiquinone -> (2E)-octenoyl-CoA + ubiquinol | mitochondria | 1.3.3.6 | ACOX3 or ACOX1 | 17603022, 1774065, 3597357, 6240978, 7876265 Closed in the default model.
MAR06329: Fatty Acid Beta Oxidation (C8->C6), Mitochondrial | CoA + FAD + H2O + NAD+ + octanoyl-CoA -> acetyl-CoA + FADH2 + H+ + hexanoyl-CoA + NADH | mitochondria | - | ACADM and ECHS1 and HADH and ACAA2 | 20195903, 20490924, 17143551
MAR02207: Trans-Hex-2-Enoyl Coenzyme A Reductase | (2E)-hexenoyl-CoA + H+ + NADPH <-> hexanoyl-CoA + NADP+ | mitochondria | 1.3.1.38 | PECR or MECR | 12654921
MAR02372: Acyl-CoA Oxidase | hexanoyl-CoA + ubiquinone -> (2E)-hexenoyl-CoA + ubiquinol | mitochondria | 1.3.3.6 | ACOX3 or ACOX1 | 17603022, 1774065, 3597357, 6240978, 7876265 Closed in the default model.
MAR06279: Fatty Acid Beta Oxidation (C6:1->C4:0), Mitochondrial | (2E)-hexenoyl-CoA + CoA + H2O + NAD+ -> acetyl-CoA + butyryl-CoA + H+ + NADH | mitochondria | - | ECHS1 and HADH and ACAA2 | 20195903, 20490924, 17143551
MAR05449: Fatty Acid Beta Oxidation (C4->C2), Mitochondrial | butyryl-CoA + CoA + FAD + H2O + NAD+ -> 2 acetyl-CoA + FADH2 + H+ + NADH | mitochondria | - | ACADS and ECHS1 and HADH and ACAA2 | 20195903, 20490924, 17143551
MAR06283: Fatty Acid Beta Oxidation (C6->C4), Mitochondrial | CoA + FAD + H2O + hexanoyl-CoA + NAD+ -> acetyl-CoA + butyryl-CoA + FADH2 + H+ + NADH | mitochondria | - | ACADM and ECHS1 and HADH and ACAA2 | 20195903, 20490924, 17143551
MAR10374: Acyl-Coenzyme A Hydrolase, Mitochondrial | H2O + hexanoyl-CoA -> CoA + H+ + Hexanoate (N-C6:0) | mitochondria | - | - | - Closed in the default model.
MAR00104: C161 Transport into the Mitochondria | CoA + hexadecenoylcarnitine(9) <-> (2E)-hexadecenoyl-CoA + L-carnitine | mitochondria | 2.3.1.21 | CPT2 | -
MAR00764: Beta Oxidation Fatty Acid | (2E)-hexadecenoyl-CoA + 4 CoA + 3 FAD + 4 H2O + 4 NAD+ -> 4 acetyl-CoA + 3 FADH2 + 4 H+ + 4 NADH + octanoyl-CoA | mitochondria | 4.2.1.74 | ACADM or ACADS | - Closed in the default model.
MAR02340: Active Transport | L-carnitine [mitochondria] + propanoyl-CoA [cytosol] -> L-carnitine [cytosol] + propanoyl-CoA [mitochondria] | several | - | - | 12133002, 4475632, 5810070 Closed in the default model.
MAR00103: Carnitine O-Palmitoyltransferase | L-carnitine + (2E)-hexadecenoyl-CoA <-> CoA + hexadecenoylcarnitine(9) | cytosol | 2.3.1.21 | CPT1A or CPT1C or CPT1B | -
MAR00105: C161 Transport into the Mitochondria | hexadecenoylcarnitine(9) [cytosol] <-> hexadecenoylcarnitine(9) [mitochondria] | several | 2.3.1.21 | SLC25A20 | -
MAR00108: Transport of Octadecenoyl Coenzyme A into Mitochondrial Matrix | L-carnitine + oleoyl-CoA -> CoA + octadecenoylcarnitine(5) | cytosol | 2.3.1.21 | CPT1A or CPT1C or CPT1B | 1988962 Closed in the default model.
MAR00110: C181 Transport into the Mitochondria | octadecenoylcarnitine(5) [cytosol] -> octadecenoylcarnitine(5) [mitochondria] | several | 2.3.1.21 | SLC25A20 | 14598172 Closed in the default model.
MAR00109: Transport of Octadecenoyl Coenzyme A into Mitochondrial Matrix | CoA + octadecenoylcarnitine(5) -> L-carnitine + oleoyl-CoA | mitochondria | 2.3.1.21 | CPT2 | 1528846, 1988962 Closed in the default model.
MAR06600: Transport of 11-Octadecenoyl Carnitine into the Mitochondrial Matrix | CoA + 11-Octadecenoyl Carnitine <-> L-carnitine + 11-Octadecenoyl Coenzyme A | mitochondria | - | CPT2 | -
MAR00780: Beta Oxidation Fatty Acid | 5 CoA + 4 FAD + 5 H2O + 5 NAD+ + 11-Octadecenoyl Coenzyme A -> 5 acetyl-CoA + 4 FADH2 + 5 H+ + 5 NADH + octanoyl-CoA | mitochondria | 4.2.1.74 | ACADM or ACADS | - Closed in the default model.
MAR05345: Fatty Acid Beta Oxidation (C18:1->C16:1), Mitochondrial | CoA + FAD + H2O + NAD+ + 11-Octadecenoyl Coenzyme A -> acetyl-CoA + FADH2 + H+ + NADH + palmitoleoyl-CoA | mitochondria | - | ACADVL and HADHA and HADHB | 20195903, 20490924, 17143551
MAR00772: Beta Oxidation Fatty Acid | 4 CoA + 3 FAD + 4 H2O + 4 NAD+ + palmitoleoyl-CoA -> 4 acetyl-CoA + 3 FADH2 + 4 H+ + 4 NADH + octanoyl-CoA | mitochondria | 4.2.1.74 | ACADM or ACADS | - Closed in the default model.
MAR05188: Fatty Acid Beta Oxidation (C16:1->C14:1), Mitochondrial | CoA + FAD + H2O + NAD+ + palmitoleoyl-CoA -> acetyl-CoA + FADH2 + H+ + NADH + 7-Tetradecenoyl Coenzyme A | mitochondria | - | ACADVL and HADHA and HADHB | 20195903, 20490924, 17143551
MAR05111: Fatty Acid Beta Oxidation (C14:1->C12:1), Mitochondrial | CoA + FAD + H2O + NAD+ + 7-Tetradecenoyl Coenzyme A -> acetyl-CoA + FADH2 + H+ + NADH + 5-Dodecenoyl Coenzyme A | mitochondria | - | ACADVL and HADHA and HADHB | 20195903, 20490924, 17143551
MAR05044: Fatty Acid Beta Oxidation (C12:1->C10:1), Mitochondrial | CoA + FAD + H2O + NAD+ + 5-Dodecenoyl Coenzyme A -> acetyl-CoA + FADH2 + H+ + NADH + trans-3-decenoyl-CoA | mitochondria | - | ACADM and ECHS1 and HADH and ACAA2 | 20195903, 20490924, 17143551
MAR05120: Fatty Acid Beta Oxidation (C14:1->C14:1Oh), Mitochondrial | FAD + H2O + 7-Tetradecenoyl Coenzyme A -> FADH2 + 3-Hydroxy Tetradecenoyl-7 Coenzyme A | mitochondria | - | ACADVL and HADHA | 21281499
MAR04566: Transport of 3-Hydroxytetradecenoyl Coenzyme A from Mitochondria into Cytosol | 3-Hydroxy Tetradecenoyl-7 Coenzyme A [mitochondria] <-> 3-Hydroxy Tetradecenoyl-7 Coenzyme A [cytosol] | several | - | DBI | 20511713, 11859412, 16908521, 8001684
MAR04571: Production of 3-Hydroxytetradecenoyl Carnitine | L-carnitine + 3-Hydroxy Tetradecenoyl-7 Coenzyme A <-> CoA + 3-Hydroxy Tetradecenoyl-7-Carnitine | cytosol | - | CPT1A or CPT1C or CPT1B | 21281499
MAR04576: Excretion of 3-Hydroxy Tetradecenoyl-7-Carnitine | 3-Hydroxy Tetradecenoyl-7-Carnitine [cytosol] -> 3-Hydroxy Tetradecenoyl-7-Carnitine [extracellular] | several | - | - | 21281499 Closed in the default model.
MAR05190: Production of 3-Hydroxyhexadecenoylcoa | FAD + H2O + palmitoleoyl-CoA -> FADH2 + 3-Hydroxyhexadecenoyl Coenzyme A | mitochondria | - | ACADVL and HADHA | 9510849, 10657369
MAR06493: Transport of 3-Hydroxyhexadecenoylcoa from Mitochondria into the Cytosol | 3-Hydroxyhexadecenoyl Coenzyme A [mitochondria] <-> 3-Hydroxyhexadecenoyl Coenzyme A [cytosol] | several | - | DBI | 20511713, 11859412, 16908521, 8001684
MAR04613: Production of 3-Hydroxyhexadecenoylcarnitine | L-carnitine + 3-Hydroxyhexadecenoyl Coenzyme A <-> CoA + 3-Hydroxyhexadecenoylcarnitine | cytosol | - | CPT1A or CPT1C or CPT1B | 15794660
MAR06494: Transport of 3-Hydroxyhexadecenoyl Carnitine into Extra Cellular Space | 3-Hydroxyhexadecenoylcarnitine [cytosol] -> 3-Hydroxyhexadecenoylcarnitine [extracellular] | several | - | - | 19720082 Closed in the default model.
MAR00784: Beta Oxidation Fatty Acid | 5 CoA + 4 FAD + 5 H2O + 5 NAD+ + oleoyl-CoA -> 5 acetyl-CoA + 4 FADH2 + 5 H+ + 5 NADH + octanoyl-CoA | mitochondria | 4.2.1.74 | ACADM or ACADS | - Closed in the default model.
MAR11310: Carnitine Octadecenoyl Transferase | CoA + octadecenoylcarnitine(5) -> L-carnitine + oleoyl-CoA | cytosol | - | - | 21749716 Closed in the default model.
MAR01488: Carnitine O-Palmitoyltransferase | L-carnitine + linolenoyl-CoA -> CoA + Alpha-Linolenyl Carnitine | cytosol | 2.3.1.21 | CPT1A or CPT1C or CPT1B | - Closed in the default model.
MAR01491: Transport into the Mitochondria (Carnitine) | Alpha-Linolenyl Carnitine [cytosol] -> Alpha-Linolenyl Carnitine [mitochondria] | several | - | SLC25A20 | - Closed in the default model.
MAR01489: Carnitine Transferase | CoA + Alpha-Linolenyl Carnitine -> L-carnitine + linolenoyl-CoA | mitochondria | - | CPT2 | - Closed in the default model.
MAR00789: Beta Oxidation of Fatty Acid | 5 CoA + 2 FAD + 5 H2O + linolenoyl-CoA + 5 NAD+ -> 5 acetyl-CoA + 2 FADH2 + 5 H+ + 5 NADH + octanoyl-CoA | mitochondria | 4.2.1.74 | ACADM or ACADS | - Closed in the default model.
MAR05359: Fatty Acid Beta Oxidation (C18:3->C16:3), Mitochondrial | CoA + FAD + H2O + linolenoyl-CoA + NAD+ -> acetyl-CoA + FADH2 + H+ + NADH + 7,10,13-Hexadecatrienoyl Coenzyme A | mitochondria | - | ACADVL and HADHA and HADHB | 20195903, 20490924, 17143551
MAR05194: Fatty Acid Beta Oxidation (C16:3->C14:3), Mitochondrial | CoA + FAD + H2O + NAD+ + 7,10,13-Hexadecatrienoyl Coenzyme A -> acetyl-CoA + FADH2 + H+ + NADH + 5,8,11-Tetradecatrienoyl Coenzyme A | mitochondria | - | ACADVL and HADHA and HADHB | 20195903, 20490924, 17143551
MAR05177: Fatty Acid Beta Oxidation (C14:3->C12:3), Mitochondrial | CoA + FAD + H2O + NAD+ + 5,8,11-Tetradecatrienoyl Coenzyme A -> acetyl-CoA + FADH2 + H+ + NADH + 3,6,9-Dodecatrienoyl Coenzyme A | mitochondria | - | ACADVL and HADHA and HADHB | 20195903, 20490924, 17143551
MAR05090: Isomerization (C12:3), Mitochondrial | 3,6,9-Dodecatrienoyl Coenzyme A -> 2,6,9-Dodecatrienoyl Coenzyme A | mitochondria | - | ECI1 | 15351645
MAR05083: Fatty Acid Beta Oxidation (C12:3->C10:2), Mitochondrial | CoA + H2O + NAD+ + 2,6,9-Dodecatrienoyl Coenzyme A -> acetyl-CoA + H+ + NADH + 4,7-Decadienoyl Coenzyme A | mitochondria | - | ECHS1 and HADH and ACAA2 | 20195903, 20490924, 17143551
MAR04978: Fatty Acid Beta Oxidation (C10:2->C10:3), Mitochondrial | FAD + 4,7-Decadienoyl Coenzyme A -> FADH2 + 2,4,7-Decatrienoyl Coenzyme A | mitochondria | - | ACADM | 15337167
MAR05001: Fatty Acid Beta Oxidation (C10:3->C10:2), Mitochondrial | H+ + NADPH + 2,4,7-Decatrienoyl Coenzyme A -> NADP+ + 3,7-Decadienoyl Coenzyme A | mitochondria | - | DECR1 | 7818482
MAR04988: Isomerization (C10:2), Mitochondrial | 3,7-Decadienoyl Coenzyme A -> 2,7-Decadienoyl Coenzyme A | mitochondria | - | ECI1 | 15351645
MAR04984: Fatty Acid Beta Oxidation (C10:2->C8:1), Mitochondrial | CoA + H2O + NAD+ + 2,7-Decadienoyl Coenzyme A -> acetyl-CoA + H+ + NADH + 5-Octenoyl Coenzyme A | mitochondria | - | ECHS1 and HADH and ACAA2 | 20195903, 20490924, 17143551
MAR06320: Fatty Acid Beta Oxidation (C8:1->C6:1), Mitochondrial | CoA + FAD + H2O + NAD+ + 5-Octenoyl Coenzyme A -> acetyl-CoA + FADH2 + H+ + NADH + 3-Hexenoyl Coenzyme A | mitochondria | - | ACADM and ECHS1 and HADH and ACAA2 | 20195903, 20490924, 17143551
MAR06281: Isomerization (C6:1), Mitochondrial | 3-Hexenoyl Coenzyme A -> (2E)-hexenoyl-CoA | mitochondria | - | ECI1 | 15351645
MAR11740: Hydrolysis of 7, 10, 13-Hexadecatrienoylcoa to 7, 10, 13-Hexadecatrienoic Acid | H2O + 7,10,13-Hexadecatrienoyl Coenzyme A -> CoA + H+ + (Z,Z,Z)-7,10,13-Hexadecatrienoic Acid | mitochondria | 3.1.2.2 | ACOT7 or ACOT8 or ACOT13 or ACOT2 | 11755680 Closed in the default model.
MAR04457: Production of Decanoylcarnitine | decanoyl-CoA + L-carnitine <-> CoA + Decanoyl Carnitine | cytosol | - | CPT1A or CPT1C or CPT1B | 18767270, 18075239
MAR04478: Transport of Decanoyl Carnitine into Extra Cellular Space | Decanoyl Carnitine [cytosol] -> Decanoyl Carnitine [extracellular] | several | - | - | 19720082 Closed in the default model.
MAR04491: Production of Sebacoylcarnitine | L-carnitine + Sebacoyl Coenzyme A -> CoA + Sebacoyl Carnitine | cytosol | - | CPT1A or CPT1C or CPT1B | 20173117 Closed in the default model.
MAR04502: Transport of Sebacoyl Carnitine into Extra Cellular Space | Sebacoyl Carnitine [cytosol] -> Sebacoyl Carnitine [extracellular] | several | - | - | 6959231, 3119938 Closed in the default model.
MAR04504: Production of 3-Ohdecanoylcarnitinec | L-carnitine + (S)-hydroxydecanoyl-CoA <-> CoA + 3-Hydroxydecanoylcarnitine | cytosol | - | CPT1A or CPT1C or CPT1B | 10657396, 15794660
MAR04800: Transport of 3-Hydroxydecanoyl Carnitine into Extra Cellular Space | 3-Hydroxydecanoylcarnitine [cytosol] -> 3-Hydroxydecanoylcarnitine [extracellular] | several | - | - | 19720082 Closed in the default model.
MAR04506: Production of Dodecanoylcarnitine | lauroyl-CoA + L-carnitine -> CoA + Lauroyl Carnitine | cytosol | - | CPT1A or CPT1C or CPT1B | 12828998, 9498103, 3955080 Closed in the default model.
MAR04795: Transport of Lauroyl Carnitine into Extra Cellular Space | Lauroyl Carnitine [cytosol] -> Lauroyl Carnitine [extracellular] | several | - | - | 21463612, 12828998, 9498103, 20026021 Closed in the default model.
MAR04522: Production of 3-Ohdodecanoylcarnitinec | L-carnitine + (S)-3-hydroxydodecanoyl-CoA <-> CoA + 3-Hydroxydodecanoylcarnitine | cytosol | - | CPT1A or CPT1C or CPT1B | 10657396, 15794660
MAR04794: Transport of 3-Hydroxydodecanoyl Carnitine into Extra Cellular Space | 3-Hydroxydodecanoylcarnitine [cytosol] -> 3-Hydroxydodecanoylcarnitine [extracellular] | several | - | - | 15535801 Closed in the default model.
MAR04562: Production of Myristoylcarnitine | L-carnitine + myristoyl-CoA <-> CoA + tetradecanoylcarnitine | cytosol | - | CPT1A or CPT1C or CPT1B | 19137688, 15653102, 12403251
MAR04581: Production of Tetradecadienoylcarnitine | L-carnitine + Tetradecadienoyl Coenzyme A -> CoA + Tetradecadienoyl Carnitine | cytosol | - | CPT1A or CPT1C or CPT1B | 11433098 Closed in the default model.
MAR06856: Transport of Tetradecadienoyl Carnitine into Extra Cellular Space | Tetradecadienoyl Carnitine [cytosol] -> Tetradecadienoyl Carnitine [extracellular] | several | - | - | 19720082 Closed in the default model.
MAR04598: Production of 3-Hydroxytetradeca Dienoyl Carnitine | L-carnitine + 3-Hydroxy Trans5,8Tetradecadienoyl Coenzyme A <-> CoA + 3-Hydroxy Trans5,8Tetradecadienoyl Carnitine | cytosol | - | CPT1A or CPT1C or CPT1B | 21281499
MAR04609: Excretion of 3-Hydroxy Trans5,8Tetradecadienoyl Carnitine | 3-Hydroxy Trans5,8Tetradecadienoyl Carnitine [cytosol] -> 3-Hydroxy Trans5,8Tetradecadienoyl Carnitine [extracellular] | several | - | - | 21281499 Closed in the default model.
MAR04610: Production of 3-Hydroxytetradecanoylcarnitine | L-carnitine + (S)-3-hydroxytetradecanoyl-CoA <-> CoA + 3-Hydroxy-Tetradecanoyl Carnitine | cytosol | - | CPT1A or CPT1C or CPT1B | 15896654
MAR06590: Transport of 3-Hydroxy-Tetradecanoyl Carnitine into Extra Cellular Space | 3-Hydroxy-Tetradecanoyl Carnitine [cytosol] -> 3-Hydroxy-Tetradecanoyl Carnitine [extracellular] | several | - | - | 20583174 Closed in the default model.
MAR04620: Production of 3-Hydroxy Hexadecadienoyl Carnitine | L-carnitine + 3-Hydroxy Trans7,10-Hexadecadienoyl Coenzyme A <-> CoA + 3-Hydroxy Trans7,10-Hexadecadienoyl Carnitine | cytosol | - | CPT1A or CPT1C or CPT1B | 21281499
MAR04622: Excretion of 3-Hydroxy Trans7,10-Hexadecadienoyl Carnitine | 3-Hydroxy Trans7,10-Hexadecadienoyl Carnitine [cytosol] -> 3-Hydroxy Trans7,10-Hexadecadienoyl Carnitine [extracellular] | several | - | - | 21281499
MAR04624: Production of Hexadecanedioylcarnitine | L-carnitine + Hexadecanedioyl Coenzyme A <-> CoA + Hexadecanedioic Acid Mono-L-Carnitine Ester | cytosol | - | CPT1A or CPT1C or CPT1B | 20173117
MAR04626: Transport of Hexadecanedioic Acid Mono-L-Carnitine Ester into Extra Cellular Space | Hexadecanedioic Acid Mono-L-Carnitine Ester [cytosol] -> Hexadecanedioic Acid Mono-L-Carnitine Ester [extracellular] | several | - | - | 2064600 Closed in the default model.
MAR04634: Production of 3-Hydroxyhexadecanoylcarnitinec | L-carnitine + 3-Hydroxyhexadecanoyl Coenzyme A <-> CoA + 3-Hydroxyhexadecanoylcarnitine | cytosol | - | CPT1A or CPT1C or CPT1B | 15794660
MAR06497: Transport of 3-Hydroxyhexadecanoyl Carnitine into Extra Cellular Space | 3-Hydroxyhexadecanoylcarnitine [cytosol] -> 3-Hydroxyhexadecanoylcarnitine [extracellular] | several | - | - | 19720082 Closed in the default model.
MAR04638: Production of 3-Hydroxyoctadecadienoylcarnitine | L-carnitine + 3-Hydroxyoctadecadienoyl Coenzyme A <-> CoA + 3-Hydroxyoctadecadienoylcarnitine | cytosol | - | CPT1A or CPT1C or CPT1B | 15794660
MAR06541: Transport of 3-Hydroxyoctadecadienoyl Carnitine into Extra Cellular Space | 3-Hydroxyoctadecadienoylcarnitine [cytosol] -> 3-Hydroxyoctadecadienoylcarnitine [extracellular] | several | - | - | - Closed in the default model.
MAR04639: Production of 3-Hydroxyoctadecanoylcarnitine | L-carnitine + (S)-3-Hydroxyoctadecanoyl Coenzyme A <-> CoA + 3-Hydroxyoctadecanoyl Carnitine | cytosol | - | CPT1A or CPT1C or CPT1B | 7977144
MAR06582: Transport of 3-Hydroxyoctadecanoyl Carnitine into Extra Cellular Space | 3-Hydroxyoctadecanoyl Carnitine [cytosol] -> 3-Hydroxyoctadecanoyl Carnitine [extracellular] | several | - | - | 19720082 Closed in the default model.
MAR04671: Production of 3-Hydroxybytyryl Carnitinec | L-carnitine + (R)-3-hydroxybutanoyl-CoA <-> CoA + 3-Hydroxy Butyryl Carnitine | cytosol | - | CPT1A or CPT1C or CPT1B | 17442642
MAR04455: Transport of 3-Hydroxy Butyryl Carnitine into Extra Cellular Space | 3-Hydroxy Butyryl Carnitine [cytosol] -> 3-Hydroxy Butyryl Carnitine [extracellular] | several | - | - | 20157782, 17347912, 11489939 Closed in the default model.
MAR04707: Production of Isovalerylcarnitine | L-carnitine + isovaleryl-CoA <-> CoA + Isovaleryl Carnitine | cytosol | - | CPT1A or CPT1C or CPT1B | 20807522, 20591710
MAR06594: Transport of Isovaleryl Carnitine into the Extra Cellular Space | Isovaleryl Carnitine [cytosol] -> Isovaleryl Carnitine [extracellular] | several | - | - | 19720082 Closed in the default model.
MAR04711: Production of Tiglylcarnitine | L-carnitine + tiglyl-CoA <-> CoA + Tiglyl Carnitine | cytosol | - | CPT1A or CPT1C or CPT1B | 8930414, 14518824
MAR06858: Transport of Tiglyl Carnitine into the Extra Cellular Fluid | Tiglyl Carnitine [cytosol] -> Tiglyl Carnitine [extracellular] | several | - | - | 20157782 Closed in the default model.
MAR04719: Production of Hexanoylcarnitine | hexanoyl-CoA + L-carnitine <-> CoA + Hexanoyl Carnitine | cytosol | - | CPT1A or CPT1C or CPT1B | 8214594, 8496747, 8491807
MAR04724: Transport of Hexanoyl Carnitine into the Extra Cellular Fluid | Hexanoyl Carnitine [cytosol] -> Hexanoyl Carnitine [extracellular] | several | - | - | 19720082 Closed in the default model.
MAR04745: Production of Adipoylcarnitine | L-carnitine + Adipoyl Coenzyme A -> CoA + Adipoyl Carnitine | cytosol | - | CPT1A or CPT1C or CPT1B | - Closed in the default model.
MAR04747: Transport of Adipoyl Carnitine into the Extra Cellular Fluid | Adipoyl Carnitine [cytosol] -> Adipoyl Carnitine [extracellular] | several | - | - | 19720082 Closed in the default model.
MAR04759: Production of Suberylcarnitine | L-carnitine + Suberyl Coenzyme A -> CoA + Suberyl Carnitine | cytosol | - | CPT1A or CPT1C or CPT1B | - Closed in the default model.
MAR04761: Transport of Suberyl Carnitine into the Extra Cellular Space | Suberyl Carnitine [cytosol] -> Suberyl Carnitine [extracellular] | several | - | - | 6959231 Closed in the default model.
MAR05104: Formation of Dodecanedioyl Carnitine | L-carnitine + Dodecanedioyl Coenzyme A -> CoA + Dodecanedioyl Carnitine | cytosol | - | CPT1A or CPT1C or CPT1B | 16146704 Closed in the default model.
MAR04517: Excretion of Dodecanedioyl Carnitine | Dodecanedioyl Carnitine [cytosol] -> Dodecanedioyl Carnitine [extracellular] | several | - | - | 16146704 Closed in the default model.
MAR05103: Transport of Dodecanedioyl Carnitine into Cytosol | Dodecanedioyl Carnitine [peroxisome] <-> Dodecanedioyl Carnitine [cytosol] | several | - | SLC25A20 | 18264800
MAR05434: Malonylcoa->Malonylcarnitine | L-carnitine + malonyl-CoA -> CoA + Malonyl Carnitine | cytosol | - | CPT1A or CPT1C or CPT1B | 12651823, 18192268 Closed in the default model.
MAR04653: Transport of Malonyl Carnitine into Extra Cellular Space | Malonyl Carnitine [cytosol] -> Malonyl Carnitine [extracellular] | several | - | - | 19720082 Closed in the default model.
MAR05456: Succ->C4Dcc | L-carnitine + succinyl-CoA <-> CoA + Succinyl Carnitine | cytosol | - | CPT1A or CPT1C or CPT1B | 15060085
MAR04661: Transport of Succinyl Carnitine into Cytosol | Succinyl Carnitine [peroxisome] <-> Succinyl Carnitine [cytosol] | several | - | SLC25A20 | 18264800
MAR04669: Transport of Succinyl Carnitine into the Extra Cellular Space | Succinyl Carnitine [cytosol] -> Succinyl Carnitine [extracellular] | several | - | - | 9266369 Closed in the default model.
MAR05991: Production of Glutaryl Carnitine | H+ + L-carnitine + glutaryl-CoA <-> CoA + Glutaryl Carnitine | cytosol | - | CPT1A or CPT1C or CPT1B | 16602100
MAR04713: Transport of Glutaryl Carnitine into the Extra Cellular Fluid | Glutaryl Carnitine [cytosol] -> Glutaryl Carnitine [extracellular] | several | - | - | 19720082 Closed in the default model.
MAR06278: (3-Hydroxyisovalerylcoa->3-Hydroxyisovalerylcarnitine) | L-carnitine + 3-Hydroxyisovaleryl Coenzyme A <-> CoA + 3-Hydroxy-Isovaleryl Carnitine | cytosol | - | CPT1A or CPT1C or CPT1B | 8582058
MAR06504: Transport of 3-Hydroxy-Isovaleryl Carnitine into Extra Cellular Space | 3-Hydroxy-Isovaleryl Carnitine [cytosol] -> 3-Hydroxy-Isovaleryl Carnitine [extracellular] | several | - | - | 19720082 Closed in the default model.
MAR06598: Transport of 11-Octadecenoyl Carnitine into the Mitochondrial Matrix | L-carnitine + 11-Octadecenoyl Coenzyme A <-> CoA + 11-Octadecenoyl Carnitine | cytosol | - | CPT1A or CPT1C or CPT1B | -
MAR06599: Transport of 11-Octadecenoyl Carnitine into the Mitochondrial Matrix | 11-Octadecenoyl Carnitine [cytosol] <-> 11-Octadecenoyl Carnitine [mitochondria] | several | - | SLC25A20 | -
MAR00740: Fatty-Acid- Coenzyme A Ligase | ATP + CoA + Phytanate <-> AMP + phytanoyl-CoA + PPi | cytosol | 6.2.1.3 | SLC27A2 | -
MAR00742: Fatty-Acid- Coenzyme A Ligase (Butanoate), Mitochondrial | ATP + CoA + butyrate -> AMP + butyryl-CoA + PPi | mitochondria | 6.2.1.2 | ACSM1 | 11470804, 3297476 Closed in the default model.
MAR00774: Beta Oxidation of Long Chain Fatty Acid (Odd Chain) | 7 CoA + 7 FAD + 7 H2O + heptadecanoyl-CoA + 7 NAD+ -> 7 acetyl-CoA + 7 FADH2 + 7 H+ + 7 NADH + propanoyl-CoA | mitochondria | 1.3.99.3 | ACADM | 2565344
MAR00785: Beta Oxidation of Fatty Acid | 5 CoA + 3 FAD + 5 H2O + linoleoyl-CoA + 5 NAD+ -> 5 acetyl-CoA + 3 FADH2 + 5 H+ + 5 NADH + octanoyl-CoA | mitochondria | 4.2.1.74 | ACADM or ACADS | - Closed in the default model.
MAR00788: Beta Oxidation of Fatty Acid | (6Z,9Z)-octadecadienoyl-CoA + 5 CoA + 3 FAD + 5 H2O + 5 NAD+ -> 5 acetyl-CoA + 3 FADH2 + 5 H+ + 5 NADH + octanoyl-CoA | mitochondria | 4.2.1.74 | ACADM or ACADS | - Closed in the default model.
MAR00869: Beta Oxidation of Long Chain Fatty Acid | CoA + eicosanoyl-CoA + FAD + H2O + NAD+ -> acetyl-CoA + FADH2 + H+ + NADH + stearoyl-CoA | mitochondria | 4.2.1.74 | ACADM or ACADS | - Closed in the default model.
MAR00776: Beta Oxidation of Long Chain Fatty Acid | CoA + FAD + H2O + NAD+ + stearoyl-CoA -> acetyl-CoA + FADH2 + H+ + NADH + palmitoyl-CoA | mitochondria | 1.3.99.3 | ACADM or ACADS | 2565344, 3035565 Closed in the default model.
MAR00756: Beta Oxidation of Long Chain Fatty Acid | 7 CoA + 7 FAD + 7 H2O + 7 NAD+ + palmitoyl-CoA -> 8 acetyl-CoA + 7 FADH2 + 7 H+ + 7 NADH | mitochondria | 1.3.99.3 | ACADM or ACADS | 2565344, 3035565 Closed in the default model.
MAR00757: Beta Oxidation of Long Chain Fatty Acid | 4 CoA + 4 FAD + 4 H2O + 4 NAD+ + palmitoyl-CoA -> 4 acetyl-CoA + 4 FADH2 + 4 H+ + 4 NADH + octanoyl-CoA | mitochondria | 4.2.1.74 | ACADM or ACADS | - Closed in the default model.
MAR02028: Trans-Hexadec-2-Enoyl Coenzyme A Reductase | NADP+ + palmitoyl-CoA -> (2E)-hexadecenoyl-CoA + H+ + NADPH | mitochondria | 1.3.1.38 | PECR or MECR | 12654921 Closed in the default model.
MAR02035: Palmitoyl Coenzyme A:Oxygen 2-Oxidoreductase | palmitoyl-CoA + ubiquinone -> (2E)-hexadecenoyl-CoA + ubiquinol | mitochondria | 1.3.99.3 | ACADVL or ACOX3 or ACADL or ACADM or ACOX1 | 17603022, 1774065, 3597357, 6240978, 7876265 Closed in the default model.
MAR05325: Fatty Acid Beta Oxidation (C16->C14), Mitochondrial | CoA + FAD + H2O + NAD+ + palmitoyl-CoA -> acetyl-CoA + FADH2 + H+ + myristoyl-CoA + NADH | mitochondria | - | ACADVL and HADHA and HADHB | 20195903, 20490924, 17143551
MAR00752: Beta Oxidation of Long Chain Fatty Acid | 6 CoA + 6 FAD + 6 H2O + myristoyl-CoA + 6 NAD+ -> 7 acetyl-CoA + 6 FADH2 + 6 H+ + 6 NADH | mitochondria | 1.3.99.3 | ACADM or ACADS | 2565344 Closed in the default model.
MAR02183: Trans-Tetradec-2-Enoyl Coenzyme A Reductase | myristoyl-CoA + NADP+ -> (2E)-tetradecenoyl-CoA + H+ + NADPH | mitochondria | 1.3.1.38 | PECR or MECR | 12654921 Closed in the default model.
MAR02370: Acyl-CoA Oxidase | myristoyl-CoA + ubiquinone -> (2E)-tetradecenoyl-CoA + ubiquinol | mitochondria | 1.3.3.6 | ACOX3 or ACOX1 | 17603022, 1774065, 3597357, 6240978, 7876265
MAR05179: Fatty Acid Beta Oxidation (C14->C12), Mitochondrial | CoA + FAD + H2O + myristoyl-CoA + NAD+ -> acetyl-CoA + FADH2 + H+ + lauroyl-CoA + NADH | mitochondria | - | ACADVL and HADHA and HADHB | 20195903, 20490924, 17143551
MAR02149: Trans-Dodec-2-Enoyl Coenzyme A Reductase | lauroyl-CoA + NADP+ <-> (2E)-dodecenoyl-CoA + H+ + NADPH | mitochondria | 1.3.1.38 | PECR or MECR | 12654921
MAR02367: Acyl-CoA Oxidase | lauroyl-CoA + ubiquinone -> (2E)-dodecenoyl-CoA + ubiquinol | mitochondria | 1.3.3.6 | ACOX3 or ACOX1 | 17603022, 1774065, 3597357, 6240978, 7876265 Closed in the default model.
MAR05095: Fatty Acid Beta Oxidation (C12->C10), Mitochondrial | CoA + FAD + H2O + lauroyl-CoA + NAD+ -> acetyl-CoA + decanoyl-CoA + FADH2 + H+ + NADH | mitochondria | - | ACADM and ECHS1 and HADH and ACAA2 | 20195903, 20490924, 17143551
MAR02187: Trans-Dec-2-Enoyl Coenzyme A Reductase | decanoyl-CoA + NADP+ <-> (2E)-decenoyl-CoA + H+ + NADPH | mitochondria | 1.3.1.38 | PECR or MECR | 12654921
MAR04967: Fatty Acid Beta Oxidation (C10:1->C8), Mitochondrial | (2E)-decenoyl-CoA + CoA + H2O + NAD+ -> acetyl-CoA + H+ + NADH + octanoyl-CoA | mitochondria | - | ECHS1 and HADH and ACAA2 | 20195903, 20490924, 17143551
MAR02373: Acyl-CoA Oxidase | decanoyl-CoA + ubiquinone -> (2E)-decenoyl-CoA + ubiquinol | mitochondria | 1.3.3.6 | ACOX3 or ACOX1 | 17603022, 1774065, 3597357, 6240978, 7876265 Closed in the default model.
MAR05019: Fatty Acid Beta Oxidation (C10->Ohc10), Mitochondrial | decanoyl-CoA + FAD + H2O -> (S)-hydroxydecanoyl-CoA + FADH2 | mitochondria | - | ACADM and ECHS1 | 1730577, 1912723, 7318031
MAR06487: Transport of (S)-3-Hydroxydecanoyl Coenzyme A from Mitochondria into the Cytosol | (S)-hydroxydecanoyl-CoA [mitochondria] <-> (S)-hydroxydecanoyl-CoA [cytosol] | several | - | DBI | 20511713, 11859412, 16908521, 8001684
MAR05024: Fatty Acid Beta Oxidation (C10->C8), Mitochondrial | CoA + decanoyl-CoA + FAD + H2O + NAD+ -> acetyl-CoA + FADH2 + H+ + NADH + octanoyl-CoA | mitochondria | - | ACADM and ECHS1 and HADH and ACAA2 | 20195903, 20490924, 17143551
MAR05098: Fatty Acid Beta Oxidation (C12->Ohc12), Mitochondrial | FAD + H2O + lauroyl-CoA -> (S)-3-hydroxydodecanoyl-CoA + FADH2 | mitochondria | - | ACADM and ECHS1 | 1730577
MAR06489: Transport of (S)-3-Hydroxydodecanoyl Coenzyme A from Mitochondria into the Cytosol | (S)-3-hydroxydodecanoyl-CoA [mitochondria] <-> (S)-3-hydroxydodecanoyl-CoA [cytosol] | several | - | DBI | 20511713, 11859412, 16908521, 8001684
MAR05181: Fatty Acid Beta Oxidation (C14->C14Oh), Mitochondrial | FAD + H2O + myristoyl-CoA -> (S)-3-hydroxytetradecanoyl-CoA + FADH2 | mitochondria | - | ACADVL and HADHA | 11427448
MAR06586: Transport of (S)-3-Hydroxytetradecanoyl Coenzyme A from Mitochondria into the Cytosol | (S)-3-hydroxytetradecanoyl-CoA [mitochondria] <-> (S)-3-hydroxytetradecanoyl-CoA [cytosol] | several | - | DBI | 20511713, 11859412, 16908521, 8001684
MAR05329: Fatty Acid Beta Oxidation (C16->C16Oh), Mitochondrial | FAD + H2O + palmitoyl-CoA -> FADH2 + 3-Hydroxyhexadecanoyl Coenzyme A | mitochondria | - | ACADVL and HADHA | 9510849, 10657369
MAR06491: Transport of 3-Hydroxyhexadecanoylcoa from Mitochondria into the Cytosol | 3-Hydroxyhexadecanoyl Coenzyme A [mitochondria] <-> 3-Hydroxyhexadecanoyl Coenzyme A [cytosol] | several | - | DBI | 20511713, 11859412, 16908521, 8001684
MAR05371: Fatty Acid Beta Oxidation (C18->C18Oh), Mitochondrial | FAD + H2O + stearoyl-CoA -> FADH2 + (S)-3-Hydroxyoctadecanoyl Coenzyme A | mitochondria | - | ACADVL and HADHA | 11751554
MAR06528: Transport of (S)-3-Hydroxyoctadecanoyl Coenzyme A from Mitochondria into the Cytosol | (S)-3-Hydroxyoctadecanoyl Coenzyme A [mitochondria] <-> (S)-3-Hydroxyoctadecanoyl Coenzyme A [cytosol] | several | - | DBI | 20511713, 11859412, 16908521, 8001684